One subsystem of AGORA2 Escherichia coli O157 H7 str EC4045, a genome-scale metabolic model of Escherichia coli O157 H7 str EC4045, version 2.01: 1132 reactions (part 3 of 6).

- ATP [cytosol] + Cu2+ [periplasm] + Water [cytosol] -> ADP [cytosol] + Cu2+ [cytosol] + proton [cytosol] + hydrogenphosphate [cytosol]. Copper transport via ABC system, periplasmatic, no gene assigned.
- ATP [cytosol] + Cu2+ [cytosol] + Water [cytosol] -> ADP [cytosol] + Cu2+ [periplasm] + proton [cytosol] + hydrogenphosphate [cytosol]. Copper export via ATPase, periplasmatic, no gene assigned.
- cerivastatin-M1-glucuronide [extracellular space] <-> cerivastatin-M1-glucuronide [periplasm]. cerivastatin-M1-glucuronide diffusion extracellular to periplasm, no gene assigned.
- cerivastatin-M1-glucuronide [periplasm] + proton [periplasm] -> cerivastatin-M1-glucuronide [cytosol] + proton [cytosol]. Glucuronate transport in via proton symport cerivastatin-M1-glucuronide, periplasmatic, no gene assigned.
- cerivastatin-M23-glucuronide [extracellular space] <-> cerivastatin-M23-glucuronide [periplasm]. cerivastatin-M23-glucuronide diffusion extracellular to periplasm, no gene assigned.
- cerivastatin-M23-glucuronide [periplasm] + proton [periplasm] -> cerivastatin-M23-glucuronide [cytosol] + proton [cytosol]. Glucuronate transport in via proton symport cerivastatin-M23-glucuronide, periplasmatic, no gene assigned.
- Cyanate [extracellular space] <-> Cyanate [periplasm]. Cyanate diffusion extracellular to periplasm, no gene assigned.
- Cyanate [periplasm] + proton [periplasm] -> Cyanate [cytosol] + proton [cytosol]. Cyanate transport via proton symport, periplasmatic, no gene assigned.
- Cytidine [extracellular space] <-> Cytidine [periplasm]. Cytidine diffusion extracellular to periplasm, no gene assigned.
- Cytidine [periplasm] + proton [periplasm] -> Cytidine [cytosol] + proton [cytosol]. cytidine transport in via proton symport, periplasmatic, no gene assigned.
- Cytidine [periplasm] + Sodium [periplasm] -> Cytidine [cytosol] + Sodium [cytosol]. Cytidine Transport in via Sodium Symport, periplasmatic, no gene assigned.
- Clonazepam [extracellular space] <-> Clonazepam [periplasm]. Clonazepam diffusion extracellular to periplasm, no gene assigned.
- Deaminated Amiodarone Glucuronide (M14) [extracellular space] <-> Deaminated Amiodarone Glucuronide (M14) [periplasm]. Deaminated Amiodarone Glucuronide (M14) diffusion extracellular to periplasm, no gene assigned.
- Deaminated Amiodarone Glucuronide (M14) [periplasm] + proton [periplasm] -> Deaminated Amiodarone Glucuronide (M14) [cytosol] + proton [cytosol]. Glucuronate transport in via proton symport Deaminated Amiodarone Glucuronide (M14), periplasmatic, no gene assigned.
- Deaminated Amiodarone (M5) [cytosol] -> Deaminated Amiodarone (M5) [periplasm]. beta-glucuronidase reaction product export Deaminated Amiodarone (M5), periplasmatic, no gene assigned.
- Deaminated Amiodarone (M5) [extracellular space] <-> Deaminated Amiodarone (M5) [periplasm]. Deaminated Amiodarone (M5) diffusion extracellular to periplasm, no gene assigned.
- 2-deoxyadenosine [extracellular space] <-> 2-deoxyadenosine [periplasm]. 2-deoxyadenosine diffusion extracellular to periplasm, no gene assigned.
- 2-deoxyadenosine [periplasm] + proton [periplasm] <-> 2-deoxyadenosine [cytosol] + proton [cytosol]. deoxyadenosine transport in via proton symport reversible, periplasmatic, no gene assigned.
- Diclofenac Acyl Glucuronide [extracellular space] <-> Diclofenac Acyl Glucuronide [periplasm]. Diclofenac Acyl Glucuronide diffusion extracellular to periplasm, no gene assigned.
- Diclofenac Acyl Glucuronide [periplasm] + proton [periplasm] -> Diclofenac Acyl Glucuronide [cytosol] + proton [cytosol]. Glucuronate transport in via proton symport Diclofenac Acyl Glucuronide, periplasmatic, no gene assigned.
- Diclofenac [cytosol] -> Diclofenac [periplasm]. beta-glucuronidase reaction product export Diclofenac, periplasmatic, no gene assigned.
- Diclofenac [extracellular space] <-> Diclofenac [periplasm]. Diclofenac diffusion extracellular to periplasm, no gene assigned.
- Deoxycytidine [extracellular space] <-> Deoxycytidine [periplasm]. Deoxycytidine diffusion extracellular to periplasm, no gene assigned.
- Deoxycytidine [periplasm] + proton [periplasm] <-> Deoxycytidine [cytosol] + proton [cytosol]. deoxycytidine transport in via proton symport reversible, periplasmatic, no gene assigned.
- Di-N-Desethylamiodarone Glucuronide Conjugate (DDEA_Glc) [extracellular space] <-> Di-N-Desethylamiodarone Glucuronide Conjugate (DDEA_Glc) [periplasm]. Di-N-Desethylamiodarone Glucuronide Conjugate (DDEA_Glc)  diffusion extracellular to periplasm, no gene assigned.
- Di-N-Desethylamiodarone Glucuronide Conjugate (DDEA_Glc) [periplasm] + proton [periplasm] -> Di-N-Desethylamiodarone Glucuronide Conjugate (DDEA_Glc) [cytosol] + proton [cytosol]. Glucuronate transport in via proton symport Di-N-Desethylamiodarone Glucuronide Conjugate (DDEA_Glc), periplasmatic, no gene assigned.
- Di-N-Desethylamiodarone (DDEA) [cytosol] -> Di-N-Desethylamiodarone (DDEA) [periplasm]. beta-glucuronidase reaction product export Di-N-Desethylamiodarone (DDEA), periplasmatic, no gene assigned.
- Di-N-Desethylamiodarone (DDEA) [extracellular space] <-> Di-N-Desethylamiodarone (DDEA) [periplasm]. Di-N-Desethylamiodarone (DDEA)  diffusion extracellular to periplasm, no gene assigned.
- Desmethylastemozole Glucuronide [extracellular space] <-> Desmethylastemozole Glucuronide [periplasm]. Desmethylastemozole Glucuronide diffusion extracellular to periplasm, no gene assigned.
- Desmethylastemozole Glucuronide [periplasm] + proton [periplasm] -> Desmethylastemozole Glucuronide [cytosol] + proton [cytosol]. Glucuronate transport in via proton symport Desmethylastemozole Glucuronide, periplasmatic, no gene assigned.
- Desmethylastemizole [cytosol] -> Desmethylastemizole [periplasm]. beta-glucuronidase reaction product export Desmethylastemizole, periplasmatic, no gene assigned.
- Desmethylastemizole [extracellular space] <-> Desmethylastemizole [periplasm]. Desmethylastemizole diffusion extracellular to periplasm, no gene assigned.
- Gemcitabine [extracellular space] <-> Gemcitabine [periplasm]. Gemcitabine diffusion extracellular to periplasm, no gene assigned.
- Gemcitabine + Water + proton -> 2,2-Difluorodeoxyuridine + Ammonium in the periplasm. Cytidine Deaminase (Gemcitabine), periplasmatic, no gene assigned.
- 2,2-Difluorodeoxyuridine [extracellular space] <-> 2,2-Difluorodeoxyuridine [periplasm]. 2,2-Difluorodeoxyuridine diffusion extracellular to periplasm, no gene assigned.
- Deoxyguanosine [extracellular space] <-> Deoxyguanosine [periplasm]. Deoxyguanosine diffusion extracellular to periplasm, no gene assigned.
- Deoxyguanosine [periplasm] + proton [periplasm] -> Deoxyguanosine [cytosol] + proton [cytosol]. deoxyguanosine transport in via proton symport, periplasmatic, no gene assigned.
- 2,3-dihydroxicinnamic acid [extracellular space] <-> 2,3-dihydroxicinnamic acid [periplasm]. 2,3-dihydroxicinnamic acid diffusion extracellular to periplasm, no gene assigned.
- 2,3-dihydroxicinnamic acid [periplasm] + proton [periplasm] <-> 2,3-dihydroxicinnamic acid [cytosol] + proton [cytosol]. 2,3-dihydroxicinnamic acid transport in via proton symport reversible, periplasmatic, no gene assigned.
- 3-(2,3-Dihydroxyphenyl)propanoate [extracellular space] <-> 3-(2,3-Dihydroxyphenyl)propanoate [periplasm]. 3-(2,3-Dihydroxyphenyl)propanoate diffusion extracellular to periplasm, no gene assigned.
- 3-(2,3-Dihydroxyphenyl)propanoate [periplasm] + proton [periplasm] <-> 3-(2,3-Dihydroxyphenyl)propanoate [cytosol] + proton [cytosol]. 3-(2,3-Dihydroxyphenyl)propanoate transport in via proton symport reversible, periplasmatic, no gene assigned.
- Digoxin 16-Glucuronide [extracellular space] <-> Digoxin 16-Glucuronide [periplasm]. Digoxin 16-Glucuronide diffusion extracellular to periplasm, no gene assigned.
- Digoxin 16-Glucuronide [periplasm] + proton [periplasm] -> Digoxin 16-Glucuronide [cytosol] + proton [cytosol]. Glucuronate transport in via proton symport Digoxin 16-Glucuronide, periplasmatic, no gene assigned.
- Digoxin [cytosol] -> Digoxin [periplasm]. beta-glucuronidase reaction product export Digoxin, periplasmatic, no gene assigned.
- Digoxin [extracellular space] <-> Digoxin [periplasm]. Digoxin diffusion extracellular to periplasm, no gene assigned.
- Deoxyinosine [extracellular space] <-> Deoxyinosine [periplasm]. Deoxyinosine diffusion extracellular to periplasm, no gene assigned.
- Deoxyinosine [periplasm] + proton [periplasm] -> Deoxyinosine [cytosol] + proton [cytosol]. deoxyinosine transport in via proton symport, periplasmatic, no gene assigned.
- Deleobuvir Glucuronide [extracellular space] <-> Deleobuvir Glucuronide [periplasm]. Deleobuvir Glucuronide diffusion extracellular to periplasm, no gene assigned.
- Deleobuvir Glucuronide [periplasm] + proton [periplasm] -> Deleobuvir Glucuronide [cytosol] + proton [cytosol]. Glucuronate transport in via proton symport Deleobuvir Glucuronide, periplasmatic, no gene assigned.
- Deleobuvir [cytosol] -> Deleobuvir [periplasm]. beta-glucuronidase reaction product export Deleobuvir, periplasmatic, no gene assigned.
- Deleobuvir [extracellular space] <-> Deleobuvir [periplasm]. Deleobuvir diffusion extracellular to periplasm, no gene assigned.
- Dimethylamine [extracellular space] <-> Dimethylamine [periplasm]. Dimethylamine diffusion extracellular to periplasm, no gene assigned.
- Dimethylamine [periplasm] + proton [periplasm] <-> Dimethylamine [cytosol] + proton [cytosol]. Dimethylamine transport via proton symport, reversible, periplasmatic, no gene assigned.
- Dimethyl sulfoxide [extracellular space] <-> Dimethyl sulfoxide [periplasm]. Dimethyl sulfoxide diffusion extracellular to periplasm, no gene assigned.
- Dimethyl sulfide [extracellular space] <-> Dimethyl sulfide [periplasm]. Dimethyl sulfide diffusion extracellular to periplasm, no gene assigned.
- 5-O-Desmethyl Donepezil [cytosol] -> 5-O-Desmethyl Donepezil [periplasm]. beta-glucuronidase reaction product export 5-O-Desmethyl Donepezil, periplasmatic, no gene assigned.
- 5-O-Desmethyl Donepezil [extracellular space] <-> 5-O-Desmethyl Donepezil [periplasm]. 5-O-Desmethyl Donepezil diffusion extracellular to periplasm, no gene assigned.
- 6-O-Desmethyldonepezil [cytosol] -> 6-O-Desmethyldonepezil [periplasm]. beta-glucuronidase reaction product export 6-O-Desmethyldonepezil, periplasmatic, no gene assigned.
- 6-O-Desmethyldonepezil [extracellular space] <-> 6-O-Desmethyldonepezil [periplasm]. 6-O-Desmethyldonepezil diffusion extracellular to periplasm, no gene assigned.
- Donepezil Metabolite M11 [extracellular space] <-> Donepezil Metabolite M11 [periplasm]. Donepezil Metabolite M11 diffusion extracellular to periplasm, no gene assigned.
- Donepezil Metabolite M11 [periplasm] + proton [periplasm] -> Donepezil Metabolite M11 [cytosol] + proton [cytosol]. Glucuronate transport in via proton symport Donepezil Metabolite M11, periplasmatic, no gene assigned.
- Donepezil Metabolite M12 [extracellular space] <-> Donepezil Metabolite M12 [periplasm]. Donepezil Metabolite M12 diffusion extracellular to periplasm, no gene assigned.
- Donepezil Metabolite M12 [periplasm] + proton [periplasm] -> Donepezil Metabolite M12 [cytosol] + proton [cytosol]. Glucuronate transport in via proton symport Donepezil Metabolite M12, periplasmatic, no gene assigned.
- Donepezil Metabolite M13 [extracellular space] <-> Donepezil Metabolite M13 [periplasm]. Donepezil Metabolite M13 diffusion extracellular to periplasm, no gene assigned.
- Donepezil Metabolite M13 [periplasm] + proton [periplasm] -> Donepezil Metabolite M13 [cytosol] + proton [cytosol]. Glucuronate transport in via proton symport Donepezil Metabolite M13, periplasmatic, no gene assigned.
- Donepezil Metabolite M14 [extracellular space] <-> Donepezil Metabolite M14 [periplasm]. Donepezil Metabolite M14 diffusion extracellular to periplasm, no gene assigned.
- Donepezil Metabolite M14 [periplasm] + proton [periplasm] -> Donepezil Metabolite M14 [cytosol] + proton [cytosol]. Glucuronate transport in via proton symport Donepezil Metabolite M14, periplasmatic, no gene assigned.
- Donepezil Metabolite M9 [cytosol] -> Donepezil Metabolite M9 [periplasm]. beta-glucuronidase reaction product export Donepezil Metabolite M9, periplasmatic, no gene assigned.
- Donepezil Metabolite M9 [extracellular space] <-> Donepezil Metabolite M9 [periplasm]. Donepezil Metabolite M9 diffusion extracellular to periplasm, no gene assigned.
- Etravarine Dihydroxylated Glucuronide [extracellular space] <-> Etravarine Dihydroxylated Glucuronide [periplasm]. Etravarine Dihydroxylated Glucuronide diffusion extracellular to periplasm, no gene assigned.
- Etravarine Dihydroxylated Glucuronide [periplasm] + proton [periplasm] -> Etravarine Dihydroxylated Glucuronide [cytosol] + proton [cytosol]. Glucuronate transport in via proton symport Etravarine Dihydroxylated Glucuronide, periplasmatic, no gene assigned.
- Etravarine Dihydroxylated (M4, M5, M6) [cytosol] -> Etravarine Dihydroxylated (M4, M5, M6) [periplasm]. beta-glucuronidase reaction product export Etravarine Dihydroxylated (M4  M5  M6), periplasmatic, no gene assigned.
- Etravarine Dihydroxylated (M4, M5, M6) [extracellular space] <-> Etravarine Dihydroxylated (M4, M5, M6) [periplasm]. Etravarine Dihydroxylated (M4, M5, M6) diffusion extracellular to periplasm, no gene assigned.
- Dihydroxyvoriconazole Glucuronide [extracellular space] <-> Dihydroxyvoriconazole Glucuronide [periplasm]. Dihydroxyvoriconazole Glucuronide diffusion extracellular to periplasm, no gene assigned.
- Dihydroxyvoriconazole Glucuronide [periplasm] + proton [periplasm] -> Dihydroxyvoriconazole Glucuronide [cytosol] + proton [cytosol]. Glucuronate transport in via proton symport Dihydroxyvoriconazole Glucuronide, periplasmatic, no gene assigned.
- Dihydroxyvoriconazole [cytosol] -> Dihydroxyvoriconazole [periplasm]. beta-glucuronidase reaction product export Dihydroxyvoriconazole, periplasmatic, no gene assigned.
- Dihydroxyvoriconazole [extracellular space] <-> Dihydroxyvoriconazole [periplasm]. Dihydroxyvoriconazole diffusion extracellular to periplasm, no gene assigned.
- 2-deoxy-D-ribose [extracellular space] <-> 2-deoxy-D-ribose [periplasm]. 2-deoxy-D-ribose diffusion extracellular to periplasm, no gene assigned.
- ATP [cytosol] + 2-deoxy-D-ribose [periplasm] + Water [cytosol] -> ADP [cytosol] + 2-deoxy-D-ribose [cytosol] + proton [cytosol] + hydrogenphosphate [cytosol]. Deoxyribose transport via ABC system, periplasmatic, no gene assigned.
- Deoxyuridine [extracellular space] <-> Deoxyuridine [periplasm]. Deoxyuridine diffusion extracellular to periplasm, no gene assigned.
- Deoxyuridine [periplasm] + proton [periplasm] -> Deoxyuridine [cytosol] + proton [cytosol]. deoxyuridine transport in via proton symport, periplasmatic, no gene assigned.
- Dextrorphan O-Glucuronide [extracellular space] <-> Dextrorphan O-Glucuronide [periplasm]. Dextrorphan O-Glucuronide diffusion extracellular to periplasm, no gene assigned.
- Dextrorphan O-Glucuronide [periplasm] + proton [periplasm] -> Dextrorphan O-Glucuronide [cytosol] + proton [cytosol]. Glucuronate transport in via proton symport Dextrorphan O-Glucuronide, periplasmatic, no gene assigned.
- Dextrorphan [cytosol] -> Dextrorphan [periplasm]. beta-glucuronidase reaction product export Dextrorphan, periplasmatic, no gene assigned.
- Dextrorphan [extracellular space] <-> Dextrorphan [periplasm]. Dextrorphan diffusion extracellular to periplasm, no gene assigned.
- Efavirenz Glucuronide [extracellular space] <-> Efavirenz Glucuronide [periplasm]. Efavirenz Glucuronide diffusion extracellular to periplasm, no gene assigned.
- Efavirenz Glucuronide [periplasm] + proton [periplasm] -> Efavirenz Glucuronide [cytosol] + proton [cytosol]. Glucuronate transport in via proton symport Efavirenz Glucuronide, periplasmatic, no gene assigned.
- Efavirenz [cytosol] -> Efavirenz [periplasm]. beta-glucuronidase reaction product export Efavirenz, periplasmatic, no gene assigned.
- Efavirenz [extracellular space] <-> Efavirenz [periplasm]. Efavirenz diffusion extracellular to periplasm, no gene assigned.
- Eltrombopag Glucuronide (M2) [extracellular space] <-> Eltrombopag Glucuronide (M2) [periplasm]. Eltrombopag Glucuronide (M2) diffusion extracellular to periplasm, no gene assigned.
- Eltrombopag Glucuronide (M2) [periplasm] + proton [periplasm] -> Eltrombopag Glucuronide (M2) [cytosol] + proton [cytosol]. Glucuronate transport in via proton symport Eltrombopag Glucuronide (M2), periplasmatic, no gene assigned.
- Eltrombopag M3 (Glucuronide Conjugate) [extracellular space] <-> Eltrombopag M3 (Glucuronide Conjugate) [periplasm]. Eltrombopag M3 (Glucuronide Conjugate) diffusion extracellular to periplasm, no gene assigned.
- Eltrombopag M3 (Glucuronide Conjugate) [periplasm] + proton [periplasm] -> Eltrombopag M3 (Glucuronide Conjugate) [cytosol] + proton [cytosol]. Glucuronate transport in via proton symport Eltrombopag M3 (Glucuronide Conjugate), periplasmatic, no gene assigned.
- Eltrombopag M4 (Glucuronide Conjugate) [extracellular space] <-> Eltrombopag M4 (Glucuronide Conjugate) [periplasm]. Eltrombopag M4 (Glucuronide Conjugate) diffusion extracellular to periplasm, no gene assigned.
- Eltrombopag M4 (Glucuronide Conjugate) [periplasm] + proton [periplasm] -> Eltrombopag M4 (Glucuronide Conjugate) [cytosol] + proton [cytosol]. Glucuronate transport in via proton symport Eltrombopag M4 (Glucuronide Conjugate), periplasmatic, no gene assigned.
- Eltrombopag [cytosol] -> Eltrombopag [periplasm]. beta-glucuronidase reaction product export Eltrombopag, periplasmatic, no gene assigned.
- Eltrombopag [extracellular space] <-> Eltrombopag [periplasm]. Eltrombopag diffusion extracellular to periplasm, no gene assigned.
- 17beta-estradiol 3-glucosiduronic acid [extracellular space] <-> 17beta-estradiol 3-glucosiduronic acid [periplasm]. 17beta-estradiol 3-glucosiduronic acid diffusion extracellular to periplasm, no gene assigned.
- 17beta-estradiol 3-glucosiduronic acid [periplasm] + proton [periplasm] -> 17beta-estradiol 3-glucosiduronic acid [cytosol] + proton [cytosol]. Glucuronate transport in via proton symport estradiol-17-glucuronide, periplasmatic, no gene assigned.
- Estradiol c [cytosol] -> Estradiol c [periplasm]. beta-glucuronidase reaction product export estradiol, periplasmatic, no gene assigned.
- Estradiol c [extracellular space] <-> Estradiol c [periplasm]. estradiol diffusion extracellular to periplasm, no gene assigned.
- 16-Glucuronide-estriol [extracellular space] <-> 16-Glucuronide-estriol [periplasm]. 16-Glucuronide-estriol diffusion extracellular to periplasm, no gene assigned.
- 16-Glucuronide-estriol [periplasm] + proton [periplasm] -> 16-Glucuronide-estriol [cytosol] + proton [cytosol]. Glucuronate transport in via proton symport estriol-16-glucuronide, periplasmatic, no gene assigned.
- Estriol c [cytosol] -> Estriol c [periplasm]. beta-glucuronidase reaction product export estriol, periplasmatic, no gene assigned.
- Estriol c [extracellular space] <-> Estriol c [periplasm]. estriol diffusion extracellular to periplasm, no gene assigned.
- estrone 3-glucosiduronic acid [extracellular space] <-> estrone 3-glucosiduronic acid [periplasm]. estrone 3-glucosiduronic acid diffusion extracellular to periplasm, no gene assigned.
- estrone 3-glucosiduronic acid [periplasm] + proton [periplasm] -> estrone 3-glucosiduronic acid [cytosol] + proton [cytosol]. Glucuronate transport in via proton symport Estrone-3-glucuronide, periplasmatic, no gene assigned.
- Estrone cytosol [extracellular space] <-> Estrone cytosol [periplasm]. estrone diffusion extracellular to periplasm, no gene assigned.
- Estrone cytosol [cytosol] -> Estrone cytosol [periplasm]. beta-glucuronidase reaction product export estrone, periplasmatic, no gene assigned.
- Ethanolamine [extracellular space] <-> Ethanolamine [periplasm]. etha[c] diffusion extracellular to periplasm, no gene assigned.
- Ethanolamine [periplasm] + proton [periplasm] -> Ethanolamine [cytosol] + proton [cytosol]. Ethanolamine transport in via proton symport, periplasmatic, no gene assigned.
- ethanesulfonate [extracellular space] <-> ethanesulfonate [periplasm]. ethanesulfonate diffusion extracellular to periplasm, no gene assigned.
- ATP [cytosol] + ethanesulfonate [periplasm] + Water [cytosol] -> ADP [cytosol] + ethanesulfonate [cytosol] + proton [cytosol] + hydrogenphosphate [cytosol]. ethanesulfonate transport via ABC system, periplasmatic, no gene assigned.
- Ethanol [extracellular space] <-> Ethanol [periplasm]. ethanol diffusion extracellular to periplasm, no gene assigned.
- Ethanol [periplasm] + proton [periplasm] <-> Ethanol [cytosol] + proton [cytosol]. ethanol reversible transport via proton symport, periplasmatic, no gene assigned.
- Ezetimibe Glucuronide [extracellular space] <-> Ezetimibe Glucuronide [periplasm]. Ezetimibe Glucuronide diffusion extracellular to periplasm, no gene assigned.
- Ezetimibe Glucuronide [periplasm] + proton [periplasm] -> Ezetimibe Glucuronide [cytosol] + proton [cytosol]. Glucuronate transport in via proton symport Ezetimibe Glucuronide, periplasmatic, no gene assigned.
- Ezetimibe [cytosol] -> Ezetimibe [periplasm]. beta-glucuronidase reaction product export Ezetimibe, periplasmatic, no gene assigned.
- Ezetimibe [extracellular space] <-> Ezetimibe [periplasm]. Ezetimibe diffusion extracellular to periplasm, no gene assigned.
- formaldehyde [extracellular space] <-> formaldehyde [periplasm]. formaldehyde diffusion extracellular to periplasm, no gene assigned.
- formaldehyde [periplasm] <-> formaldehyde [cytosol]. Free Diffusion, periplasmatic, no gene assigned.
- 5-Fluorocytosine [extracellular space] <-> 5-Fluorocytosine [periplasm]. 5-Fluorocytosine diffusion extracellular to periplasm, no gene assigned.
- 5-Fluorocytosine [periplasm] <-> 5-Fluorocytosine [cytosol]. 5-fluorocytosine transport via Faciliated Diffusion, periplasmatic, no gene assigned.
- Fe2+ [extracellular space] <-> Fe2+ [periplasm]. Fe2+ diffusion extracellular to periplasm, no gene assigned.
- ATP [cytosol] + Fe2+ [periplasm] + Water [cytosol] -> ADP [cytosol] + Fe2+ [cytosol] + proton [cytosol] + hydrogenphosphate [cytosol]. iron (II) transport via ABC system, periplasmatic, no gene assigned.
- Fe3+ [extracellular space] <-> Fe3+ [periplasm]. Fe3+ diffusion extracellular to periplasm, no gene assigned.
- ATP [cytosol] + Fe3+ [periplasm] + Water [cytosol] -> ADP [cytosol] + Fe3+ [cytosol] + proton [cytosol] + hydrogenphosphate [cytosol]. iron (III) transport via ABC system, periplasmatic (EC 3.6.3.30), no gene assigned.
- Fe3+ [periplasm] -> Fe3+ [cytosol]. iron III transport, periplasmatic, no gene assigned.
- Ferrichrome [extracellular space] <-> Ferrichrome [periplasm]. Ferrichrome diffusion extracellular to periplasm, no gene assigned.
- ATP [cytosol] + Ferrichrome [periplasm] + Water [cytosol] -> ADP [cytosol] + Ferrichrome [cytosol] + proton [cytosol] + hydrogenphosphate [cytosol]. Ferrichrome transport via ABC module, periplasmatic (EC 3.6.3.34), no gene assigned.
- Folate [cytosol] -> Folate [periplasm]. Folate secretion, periplasmatic, no gene assigned.
- Folate [extracellular space] <-> Folate [periplasm]. Folate diffusion extracellular to periplasm, no gene assigned.
- Formate [extracellular space] <-> Formate [periplasm]. Formate diffusion extracellular to periplasm, no gene assigned.
- Formate [periplasm] + proton [periplasm] <-> Formate [cytosol] + proton [cytosol]. formate transport in via proton symport, periplasmatic, no gene assigned.
- D-Fructuronate [extracellular space] <-> D-Fructuronate [periplasm]. D-Fructuronate diffusion extracellular to periplasm, no gene assigned.
- D-Fructuronate [periplasm] + proton [periplasm] <-> D-Fructuronate [cytosol] + proton [cytosol]. D-fructuronate transport via proton symport, reversible, periplasmatic, no gene assigned.
- D-Fructose [extracellular space] <-> D-Fructose [periplasm]. D-Fructose diffusion extracellular to periplasm, no gene assigned.
- D-Fructose [periplasm] + Phosphoenolpyruvate [cytosol] -> D-Fructose 1-phosphate [cytosol] + Pyruvate [cytosol]. D-fructose transport via PEP:Pyr PTS, periplasmatic, no gene assigned.
- L-Fucose 1-phosphate [extracellular space] <-> L-Fucose 1-phosphate [periplasm]. L-Fucose 1-phosphate diffusion extracellular to periplasm, no gene assigned.
- L-Fucose 1-phosphate [periplasm] + 2 hydrogenphosphate [cytosol] <-> L-Fucose 1-phosphate [cytosol] + 2 hydrogenphosphate [periplasm]. Fucose 1-phosphate transport via phosphate antiport, periplasmatic, no gene assigned.
- Fumarate [extracellular space] <-> Fumarate [periplasm]. Fumarate diffusion extracellular to periplasm, no gene assigned.
- Fumarate [periplasm] + 2 proton [periplasm] -> Fumarate [cytosol] + 2 proton [cytosol]. Fumarate transport via proton symport (2 H), periplasmatic, no gene assigned.
- Fumarate [cytosol] <-> Fumarate [periplasm]. Fumarate transport via diffusion, periplasmatic, no gene assigned.
- Fumarate [periplasm] + proton [periplasm] -> Fumarate [cytosol] + proton [cytosol]. fumarate irreversible transport via symport, periplasmatic, no gene assigned.
- fluvstatin-glucuronide [extracellular space] <-> fluvstatin-glucuronide [periplasm]. fluvstatin-glucuronide diffusion extracellular to periplasm, no gene assigned.
- fluvstatin-glucuronide [periplasm] + proton [periplasm] -> fluvstatin-glucuronide [cytosol] + proton [cytosol]. Glucuronate transport in via proton symport fluvstatin-glucuronide, periplasmatic, no gene assigned.
- des-isopropyl-dihydro-fluvastatin-tetranor-glucuronide [extracellular space] <-> des-isopropyl-dihydro-fluvastatin-tetranor-glucuronide [periplasm]. des-isopropyl-dihydro-fluvastatin-tetranor-glucuronide diffusion extracellular to periplasm, no gene assigned.
- des-isopropyl-dihydro-fluvastatin-tetranor-glucuronide [periplasm] + proton [periplasm] -> des-isopropyl-dihydro-fluvastatin-tetranor-glucuronide [cytosol] + proton [cytosol]. Glucuronate transport in via proton symport des-isopropyl-dihydro-fluvastatin-tetranor-glucuronide, periplasmatic, no gene assigned.
- des-isopropyl-dihydro-fluvastatin-tetranor [cytosol] -> des-isopropyl-dihydro-fluvastatin-tetranor [periplasm]. beta-glucuronidase reaction product export des-isopropyl-dihydro-fluvastatin-tetranor, periplasmatic, no gene assigned.
- des-isopropyl-dihydro-fluvastatin-tetranor [extracellular space] <-> des-isopropyl-dihydro-fluvastatin-tetranor [periplasm]. des-isopropyl-dihydro-fluvastatin-tetranor diffusion extracellular to periplasm, no gene assigned.
- fluvastatin [cytosol] -> fluvastatin [periplasm]. beta-glucuronidase reaction product export fluvastatin, periplasmatic, no gene assigned.
- fluvastatin [extracellular space] <-> fluvastatin [periplasm]. fluvastatin diffusion extracellular to periplasm, no gene assigned.
- D-Glucose 6-phosphate [extracellular space] <-> D-Glucose 6-phosphate [periplasm]. D-Glucose 6-phosphate diffusion extracellular to periplasm, no gene assigned.
- D-Glucose 6-phosphate [periplasm] + 2 hydrogenphosphate [cytosol] -> D-Glucose 6-phosphate [cytosol] + 2 hydrogenphosphate [periplasm]. Glucose-6-phosphate transport via phosphate antiport, periplasmatic, no gene assigned.
- D-Galactonate [extracellular space] <-> D-Galactonate [periplasm]. D-Galactonate diffusion extracellular to periplasm, no gene assigned.
- D-Galactonate [periplasm] + proton [periplasm] <-> D-Galactonate [cytosol] + proton [cytosol]. D-galactonate transport via proton symport, reversible, periplasmatic, no gene assigned.
- D-Galactarate [extracellular space] <-> D-Galactarate [periplasm]. D-Galactarate diffusion extracellular to periplasm, no gene assigned.
- D-Galactarate [periplasm] + proton [periplasm] <-> D-Galactarate [cytosol] + proton [cytosol]. galactarate transport in via proton symport, periplasmatic, no gene assigned.
- galactitol [extracellular space] <-> galactitol [periplasm]. galactitol diffusion extracellular to periplasm, no gene assigned.
- galactitol [periplasm] + Phosphoenolpyruvate [cytosol] -> Galactitol 1-phosphate [cytosol] + Pyruvate [cytosol]. Galactitol transport via PEP:Pyr PTS, periplasmatic, no gene assigned.
- D-Galacturonate [cytosol] + proton [cytosol] <-> D-Galacturonate [periplasm] + proton [periplasm]. galacturonate transport in via proton symport, periplasmatic, no gene assigned.
- D-Galacturonate [extracellular space] <-> D-Galacturonate [periplasm]. D-Galacturonate diffusion extracellular to periplasm, no gene assigned.
- D-Galactose [extracellular space] <-> D-Galactose [periplasm]. D-Galactose diffusion extracellular to periplasm, no gene assigned.
- ATP [cytosol] + D-Galactose [periplasm] + Water [cytosol] -> ADP [cytosol] + D-Galactose [cytosol] + proton [cytosol] + hydrogenphosphate [cytosol]. D-galactose transport via ABC system, periplasmatic (EC 3.6.3.17), no gene assigned.
- D-Galactose [periplasm] <-> D-Galactose [cytosol]. Galactose Transport (Uniport), periplasmatic, no gene assigned.
- D-Galactose [periplasm] + 2 proton [periplasm] -> D-Galactose [cytosol] + 2 proton [cytosol]. D-Galactose Transport via Proton Symport, periplasmatic, no gene assigned.
- D-Glucosamine [extracellular space] <-> D-Glucosamine [periplasm]. D-Glucosamine diffusion extracellular to periplasm, no gene assigned.
- D-Glucosamine [periplasm] + Phosphoenolpyruvate [cytosol] -> D-Glucosamine 6-phosphate [cytosol] + Pyruvate [cytosol]. D-glucosamine transport via PEP:Pyr PTS, periplasmatic, no gene assigned.
- gamma-butyrobetaine [cytosol] -> gamma-butyrobetaine [periplasm]. gamma-butyrobetaine transport, periplasmatic, no gene assigned.
- glucuronide-conjugate of 3-methoxy-acetaminophen [extracellular space] <-> glucuronide-conjugate of 3-methoxy-acetaminophen [periplasm]. glucuronide-conjugate of 3-methoxy-acetaminophen diffusion extracellular to periplasm, no gene assigned.
- glucuronide-conjugate of 3-methoxy-acetaminophen [periplasm] + proton [periplasm] -> glucuronide-conjugate of 3-methoxy-acetaminophen [cytosol] + proton [cytosol]. Glucuronate transport in via proton symport glucuronide-conjugate of 3-methoxy-acetaminophen, periplasmatic, no gene assigned.
- D-gluconate [extracellular space] <-> D-gluconate [periplasm]. D-gluconate diffusion extracellular to periplasm, no gene assigned.
- D-gluconate [periplasm] + proton [periplasm] <-> D-gluconate [cytosol] + proton [cytosol]. D-gluconate transport via proton symport, reversible, periplasmatic, no gene assigned.
- D-glucarate(2-) [extracellular space] <-> D-glucarate(2-) [periplasm]. D-glucarate(2-) diffusion extracellular to periplasm, no gene assigned.
- D-glucarate(2-) [periplasm] + proton [periplasm] <-> D-glucarate(2-) [cytosol] + proton [cytosol]. glucarate transport in via proton symport, periplasmatic, no gene assigned.
- D-glucuronate [extracellular space] <-> D-glucuronate [periplasm]. D-glucuronate diffusion extracellular to periplasm, no gene assigned.
- D-glucuronate [periplasm] + proton [periplasm] <-> D-glucuronate [cytosol] + proton [cytosol]. glucuronate transport in via proton symport, periplasmatic, no gene assigned.
- D-glucose [extracellular space] <-> D-glucose [periplasm]. D-glucose diffusion extracellular to periplasm, no gene assigned.
- ATP [cytosol] + D-glucose [periplasm] + Water [cytosol] -> ADP [cytosol] + D-glucose [cytosol] + proton [cytosol] + hydrogenphosphate [cytosol]. D-glucose transport via ABC system, periplasmatic (EC 3.6.3.17), no gene assigned.
- D-glucose [periplasm] + Phosphoenolpyruvate [cytosol] -> D-Glucose 6-phosphate [cytosol] + Pyruvate [cytosol]. D-glucose transport via PEP:Pyr PTS, periplasmatic, no gene assigned.
- L-glutamine [extracellular space] <-> L-glutamine [periplasm]. L-glutamine diffusion extracellular to periplasm, no gene assigned.
- ATP [cytosol] + L-glutamine [periplasm] + Water [cytosol] -> ADP [cytosol] + L-glutamine [cytosol] + proton [cytosol] + hydrogenphosphate [cytosol]. L-glutamine transport via ABC system, periplasmatic (EC 3.6.3.21), no gene assigned.
- L-glutamine [periplasm] + proton [periplasm] <-> L-glutamine [cytosol] + proton [cytosol]. L-glutamine reversible transport via proton symport, periplasmatic, no gene assigned.
- Galantamine Glucuronide [extracellular space] <-> Galantamine Glucuronide [periplasm]. Galantamine Glucuronide diffusion extracellular to periplasm, no gene assigned.
- Galantamine Glucuronide [periplasm] + proton [periplasm] -> Galantamine Glucuronide [cytosol] + proton [cytosol]. Glucuronate transport in via proton symport Galantamine Glucuronide, periplasmatic, no gene assigned.
- Galantamine [cytosol] -> Galantamine [periplasm]. beta-glucuronidase reaction product export Galantamine, periplasmatic, no gene assigned.
- Galantamine [extracellular space] <-> Galantamine [periplasm]. Galantamine diffusion extracellular to periplasm, no gene assigned.
- L-glutamate [extracellular space] <-> L-glutamate [periplasm]. L-glutamate diffusion extracellular to periplasm, no gene assigned.
- ATP [cytosol] + L-glutamate [periplasm] + Water [cytosol] -> ADP [cytosol] + L-glutamate [cytosol] + proton [cytosol] + hydrogenphosphate [cytosol]. L-glutamate transport via ABC system, periplasmatic (EC 3.6.3.21), no gene assigned.
- L-glutamate [periplasm] + proton [periplasm] -> L-glutamate [cytosol] + proton [cytosol]. L-glutamate transport in via proton symport, periplasmatic, no gene assigned.
- L-glutamate [periplasm] + Sodium [periplasm] -> L-glutamate [cytosol] + Sodium [cytosol]. Major Facilitator (Mfs) Tcdb:2.A.18.6.3, periplasmatic, no gene assigned.
- Glycyl-L-asparagine [extracellular space] <-> Glycyl-L-asparagine [periplasm]. Glycyl-L-asparagine diffusion extracellular to periplasm, no gene assigned.
- ATP [cytosol] + Glycyl-L-asparagine [periplasm] + Water [cytosol] -> ADP [cytosol] + Glycyl-L-asparagine [cytosol] + proton [cytosol] + hydrogenphosphate [cytosol]. Glycyl-L-asparagine transport via ABC system, periplasmatic, no gene assigned.

Subsystem: Transport, periplasmatic